Organism: Saccharomyces cerevisiae
Category: Metabolite Pathway / Metabolic

Description
The biosynthesis of cardiolipin (CL) begins in the endoplasmic reticulum. Glycerone phosphate interacts with an NADPH resulting in the release of NADP and glycerol 3-phosphate. Glycerol 3-phosphate reacts with glycerol-3-phosphate O-acyltransferase resulting in the release of 1-acyl-sn-glycerol 3-phosphate (lysophosphatidic acid or LysoPA). The resulting compound reacts with an acyl-CoA via lysophosphatidate acyltransferase, resulting in the release of a phosphatidic acid (PA or 1,2-diacyl-sn-glycerol 3-phosphate). Phosphatidic acid is transported to the mitochondrial outer membrane. Once in, it gets transported into the mitochondrial inner membrane. The phosphatidic acid reacts with cytidine triphosphate through a phosphatidate cytidyltransferase resulting in the release of a CDP-diacylglycerol (CDP-DG). The resulting compound reacts with a glycerol 3-phosphate through a CDP-diacylglycerol-glycerol-3-phosphate 3-phosphatidyltransferase resulting in the release of cytidine monophosphate and phosphatidylglycerophosphate (PGP). PGP reacts with phosphatidylglycerophosphatase GEP4 resulting in the release of phosphatidylglycerol (PG). PG reacts with a CDP-DG through a cardiolipin synthase resulting in the release of CL and cytidine monophosphate. Cardiolipin remodelling begins with the removal of an acyl chain to form 1-monolysocardiolipin (1-MLCL) via the lipase Cld1p. This is followed by the enzyme Taz1p transferring an acyl chain from a phospholipid (e.g. phosphatidylcholine) to reform cardiolipin.

Steps
1. Hydrogen Ion + Glycerone phosphate + NADPH => NADP + Glycerol 3-phosphate
2. (2E)-Hexadecenoyl-CoA + Glycerol 3-phosphate => Coenzyme A + 1-palmitoylglycerol 3-phosphate; catalyst: Glycerol-3-phosphate O-acyltransferase (GPT2, SCT1)
3. Palmityl-CoA + 1-palmitoylglycerol 3-phosphate => Coenzyme A + PA(14:1(11Z)/14:1(9Z)); catalyst: oleoyl-CoA: lysophosphatidate acyltransferase (LOA1, ALE1, TGL4, SLC1, TGL5)
4. Transport: PA(14:1(11Z)/14:1(9Z)) [Mitochondrial Outer Membrane] => PA(14:1(11Z)/14:1(9Z)) [Inner Membrane]; transporter: Ups1/Mdm35p heterodimer (UPS1, MDM35)
5. Transport: PA(14:1(11Z)/14:1(9Z)) [Endoplasmic Reticulum] => PA(14:1(11Z)/14:1(9Z)) [Mitochondrial Outer Membrane]; transporter: ERMES COMPLEX (MMM1, MDM12, MDM10, MDM34)
6. PA(14:1(11Z)/14:1(9Z)) + Cytidine triphosphate + Hydrogen Ion => CDP-DG(14:1(11Z)/14:1(9Z)) + Pyrophosphate; catalyst: Phosphatidate cytidylyltransferase (CDS1, TAM41); EC 2.7.7.41
7. CDP-DG(14:1(11Z)/14:1(9Z)) + Glycerol 3-phosphate => Cytidine monophosphate + PGP(16:0/16:0) + Hydrogen Ion; catalyst: CDP-diacylglycerol--glycerol-3-phosphate 3-phosphatidyltransferase (PGS1); EC 2.7.8.5
8. Water + PGP(16:0/16:0) => PG(16:0/16:0) + Phosphate; catalyst: Phosphatidylglycerophosphatase GEP4, mitochondrial (GEP4); EC 3.1.3.27
9. CDP-DG(20:1(13Z)/24:0) + PG(16:0/16:0) => Cytidine monophosphate + Hydrogen Ion + CL(14:1(11Z)/14:1(9Z)/20:1(13Z)/24:0); catalyst: Cardiolipin synthase (CMP-forming) (CRD1); EC 2.7.8.41
10. CL(14:1(11Z)/14:1(9Z)/20:1(13Z)/24:0) => CL(14:1(11Z)/14:1(9Z)/20:1(13Z)/24:0) (the change is not specified)
11. CL(14:1(11Z)/14:1(9Z)/20:1(13Z)/24:0) => 1-MLCL(0:0/16:0/16:0/16:0); catalyst: lipase Cldp1 (CENPK1137D_3078)
12. 1-MLCL(0:0/16:0/16:0/16:0) => 2-MLCL(16:0/16:0/16:0/0:0)
13. 2-MLCL(16:0/16:0/16:0/0:0) => 2-MLCL(16:0/16:0/16:0/0:0) (the change is not specified)
14. 2-MLCL(16:0/16:0/16:0/0:0) => CL(14:1(11Z)/14:1(9Z)/20:1(13Z)/24:0); catalyst: transacylase Taz1p (CENPK1137D_1833)

Proteins
Glycerol-3-phosphate O-acyltransferase 2 (GPT2, P36148); Glycerol-3-phosphate O-acyltransferase 1 (SCT1, P32784); acyl-CoA:lyso-phospholipid acyltransferase (ALE1, Q08548); Probable 1-acyl-sn-glycerol-3-phosphate acyltransferase (SLC1, P33333); Lipase 4 (TGL4, P36165); Lysophosphatidic acid:oleoyl-CoA acyltransferase 1 (LOA1, Q06508); Lipase 5 (TGL5, Q12043); CDP-diacylglycerol--glycerol-3-phosphate 3-phosphatidyltransferase (PGS1, P25578); Phosphatidate cytidylyltransferase, mitochondrial (TAM41, P53230); Phosphatidylglycerophosphatase GEP4, mitochondrial (GEP4, P38812); Protein UPS1, mitochondrial (UPS1, Q05776); Mitochondrial distribution and morphology protein 34 (MDM34, P53083); Phosphatidate cytidylyltransferase (CDS1, P38221); Mitochondrial distribution and morphology protein 35 (MDM35, O60200); Maintenance of mitochondrial morphology protein 1 (MMM1, P41800); Mitochondrial distribution and morphology protein 10 (MDM10, P18409); Mitochondrial distribution and morphology protein 12 (MDM12, Q92328); Cardiolipin synthase (CMP-forming) (CRD1, Q07560); lipase Cldp1 (CENPK1137D_3078, N1P9W4); transacylase Taz1p (CENPK1137D_1833, N1NWI7)

Metabolites
(2E)-Hexadecenoyl-CoA; 1-MLCL(0:0/16:0/16:0/16:0); 1-palmitoylglycerol 3-phosphate; 2-MLCL(16:0/16:0/16:0/0:0); CDP-DG(14:1(11Z)/14:1(9Z)); CDP-DG(20:1(13Z)/24:0); CL(14:1(11Z)/14:1(9Z)/20:1(13Z)/24:0); Coenzyme A; Cytidine monophosphate; Cytidine triphosphate; Glycerol 3-phosphate; Glycerone phosphate; Hydrogen Ion; NADP; NADPH; PA(14:1(11Z)/14:1(9Z)); PG(16:0/16:0); PGP(16:0/16:0); Palmityl-CoA; Phosphate; Pyrophosphate; Water

References
PMID 8196651, PMID 7961476, PMID 15210723, PMID 7476212, PMID 8789261, PMID 9169874, PMID 11544256, PMID 8196765, PMID 24374639, PMID 7608137, PMID 1332308, PMID 8972579, PMID 8203164

Pathway: Cardiolipin Biosynthesis CL(14:1(11Z)/14:1(9Z)/20:1(13Z)/24:0) (SMP0008822, PW009680)